A KEGG organism pathway
Organism: Streptomyces anulatus (Prokaryotes > Bacteria > Actinomycetota > Streptomyces)
The steps and any description are KEGG's general ones. This genome's genes are matched to them by orthology.
Only part of this genome's gene assignments is listed here.

Reactions:
2-Hydroxymuconate semialdehyde => 2-Hydroxymuconate. 2-Hydroxymuconate semialdehyde + NAD+ + H2O <=> 2-Hydroxymuconate + NADH + H+ (R02762, EC 1.2.1.85). Catalysed by aminomuconate-semialdehyde/2-hydroxymuconate-6-semialdehyde dehydrogenase: KZO11_33910.
gamma-Oxalocrotonate => 2-Hydroxy-2,4-pentadienoate. gamma-Oxalocrotonate <=> 2-Hydroxy-2,4-pentadienoate + CO2 (R02602, EC 4.1.1.77). Catalysed by 2-oxo-3-hexenedioate decarboxylase: KZO11_33900.
2-Hydroxy-2,4-pentadienoate => 4-Hydroxy-2-oxopentanoate. 2-Hydroxy-2,4-pentadienoate + H2O <=> 4-Hydroxy-2-oxopentanoate (R02601, EC 4.2.1.80). Catalysed by 2-keto-4-pentenoate hydratase: KZO11_33905.
4-Hydroxy-2-oxopentanoate => Pyruvate + Acetaldehyde. Acetaldehyde + Pyruvate <=> 4-Hydroxy-2-oxopentanoate (R00750, EC 4.1.3.39). Catalysed by 4-hydroxy 2-oxovalerate aldolase: dmpG (KZO11_33875), dmpG (KZO11_35850).
Acetaldehyde => Acetyl-CoA. Acetaldehyde + CoA + NAD+ <=> Acetyl-CoA + NADH + H+ (R00228, EC 1.2.1.10). Catalysed by acetaldehyde dehydrogenase: KZO11_33880, KZO11_35845.
2-Hydroxy-5-methyl-cis,cis-muconic semialdehyde => 2-Hydroxy-5-methyl-cis,cis-muconate. 2-Hydroxy-5-methyl-cis,cis-muconic semialdehyde + NAD+ + H2O <=> 2-Hydroxy-5-methyl-cis,cis-muconate + NADH + H+ (R05353, EC 1.2.1.85). Catalysed by aminomuconate-semialdehyde/2-hydroxymuconate-6-semialdehyde dehydrogenase: KZO11_33910.
2-Oxo-5-methyl-cis-muconate => 2-Hydroxy-cis-hex-2,4-dienoate. 2-Oxo-5-methyl-cis-muconate <=> 2-Hydroxy-cis-hex-2,4-dienoate + CO2 (R05374, EC 4.1.1.77). Catalysed by 2-oxo-3-hexenedioate decarboxylase: KZO11_33900.
trans-Cinnamate => cis-3-(3-Carboxyethenyl)-3,5-cyclohexadiene-1,2-diol. trans-Cinnamate + Oxygen + NADH + H+ <=> cis-3-(3-Carboxyethenyl)-3,5-cyclohexadiene-1,2-diol + NAD+ (R06783, EC 1.14.12.19). Catalysed by 3-phenylpropionate/trans-cinnamate dioxygenase ferredoxin reductase component: KZO11_08095, KZO11_10190.
4-Methylbenzyl alcohol => p-Tolualdehyde. 4-Methylbenzyl alcohol + NAD+ <=> p-Tolualdehyde + NADH + H+ (R05282, EC 1.1.1.90). Catalysed by aryl-alcohol dehydrogenase: KZO11_03125.
2-Methylbenzyl alcohol => 2-Methylbenzaldehyde. 2-Methylbenzyl alcohol + NAD+ <=> 2-Methylbenzaldehyde + NADH + H+ (R05348, EC 1.1.1.90). Catalysed by aryl-alcohol dehydrogenase: KZO11_03125.
3-Methylbenzyl alcohol => 3-Methylbenzaldehyde. 3-Methylbenzyl alcohol + NAD+ <=> 3-Methylbenzaldehyde + NADH + H+ (R05347, EC 1.1.1.90). Catalysed by aryl-alcohol dehydrogenase: KZO11_03125.
5-Carboxymethyl-2-hydroxymuconate <=> 5-Carboxy-2-oxohept-3-enedioate (R04379, EC 5.3.3.10). Catalysed by 5-carboxymethyl-2-hydroxymuconate isomerase: KZO11_29335.
2-Oxo-2,3-dihydrofuran-5-acetate => 3-Oxoadipate. 2-Oxo-2,3-dihydrofuran-5-acetate + H2O <=> 3-Oxoadipate (R02991, EC 3.1.1.24). Catalysed by 3-oxoadipate enol-lactonase / 4-carboxymuconolactone decarboxylase: KZO11_31035.
Benzyl alcohol => Benzaldehyde. Benzyl alcohol + NAD+ <=> Benzaldehyde + NADH + H+ (R01763, EC 1.1.1.90). Catalysed by aryl-alcohol dehydrogenase: KZO11_03125.
2-Carboxy-2,5-dihydro-5-oxofuran-2-acetate => 2-Oxo-2,3-dihydrofuran-5-acetate. 2-Carboxy-2,5-dihydro-5-oxofuran-2-acetate <=> 2-Oxo-2,3-dihydrofuran-5-acetate + CO2 (R03470, EC 4.1.1.44). Catalysed by 3-oxoadipate enol-lactonase / 4-carboxymuconolactone decarboxylase: KZO11_31035.
Phenol => 4-Hydroxybenzoate. 4-Hydroxybenzoate <=> Phenol + CO2 (R01238, EC 4.1.1.61). Catalysed by flavin prenyltransferase: KZO11_14915.
Cyclohexanone => epsilon-Caprolactone. Cyclohexanone + Oxygen + NADPH + H+ <=> epsilon-Caprolactone + NADP+ + H2O (R02231, EC 1.14.13.22). Catalysed by cyclohexanone monooxygenase: KZO11_20950.
Adipate semialdehyde => Adipate. Adipate semialdehyde + NADP+ + H2O <=> Adipate + NADPH + H+ (R05099, EC 1.2.1.4). Catalysed by NADP-dependent aldehyde dehydrogenase: KZO11_06900.
Phenylpropanoate => cis-3-(Carboxy-ethyl)-3,5-cyclo-hexadiene-1,2-diol. Phenylpropanoate + Oxygen + NADH + H+ <=> cis-3-(Carboxy-ethyl)-3,5-cyclo-hexadiene-1,2-diol + NAD+ (R06782, EC 1.14.12.19). Catalysed by 3-phenylpropionate/trans-cinnamate dioxygenase ferredoxin reductase component: KZO11_08095, KZO11_10190.
1-Hydroxymethylnaphthalene => 1-Naphthaldehyde. 1-Hydroxymethylnaphthalene + NAD+ <=> 1-Naphthaldehyde + NADH + H+ (R06917, EC 1.1.1.1). Catalysed by S-(hydroxymethyl)glutathione dehydrogenase / alcohol dehydrogenase: KZO11_06000, KZO11_09085, KZO11_09855; alcohol dehydrogenase, propanol-preferring: KZO11_01535.
(2-Naphthyl)methanol => 2-Naphthaldehyde. (2-Naphthyl)methanol + NAD+ <=> 2-Naphthaldehyde + NADH + H+ (R06927, EC 1.1.1.1). Catalysed by S-(hydroxymethyl)glutathione dehydrogenase / alcohol dehydrogenase: KZO11_06000, KZO11_09085, KZO11_09855; alcohol dehydrogenase, propanol-preferring: KZO11_01535.

Name of this pathway: Degradation of aromatic compounds - Streptomyces anulatus
KEGG pathway sanl01220
Class: Pathway map

Microorganisms are known to be capable of degrading diverse chemical substances including man-made chemicals in the environment that are mostly aromatic compounds. This diagram illustrates combination patterns of reaction modules for biodegradation of aromatic compounds, consisting of three main types of ring dihydroxylation modules, followed by meta- or ortho-cleavage modules, together with an optional preprocessing module for converting methyl group to carboxyl group on the aromatic ring.
